Valine, leucine and isoleucine degradation - Bacillus cereus ATCC 14579
KEGG pathway bce00280
Organism: Bacillus cereus ATCC 14579 (Prokaryotes > Bacteria > Bacilli > Bacillus)
The steps and any description are KEGG's general ones. This genome's genes are matched to them by orthology.
Class: Metabolism > Amino acid metabolism

[Leucine degradation, leucine => acetoacetate + acetyl-CoA (module M00036, partly present)]
1) L-Leucine <=> 4-Methyl-2-oxopentanoate. L-Leucine + 2-Oxoglutarate <=> 4-Methyl-2-oxopentanoate + L-Glutamate (R01090, EC 2.6.1.42). Catalysed by branched-chain amino acid aminotransferase: BC1396, BC1776.
2) 4-Methyl-2-oxopentanoate + Enzyme N6-(lipoyl)lysine => [Dihydrolipoyllysine-residue (2-methylpropanoyl)transferase] S-(3-methylbutanoyl)dihydrolipoyllysine. 4-Methyl-2-oxopentanoate + Thiamin diphosphate <=> 3-Methyl-1-hydroxybutyl-ThPP + CO2 (R07601, EC 1.2.4.4). Catalysed by 2-oxoisovalerate dehydrogenase E1 component subunit alpha: BC4159; 2-oxoisovalerate dehydrogenase E1 component subunit beta: BC4158. Then: 3-Methyl-1-hydroxybutyl-ThPP + Enzyme N6-(lipoyl)lysine <=> [Dihydrolipoyllysine-residue (2-methylpropanoyl)transferase] S-(3-methylbutanoyl)dihydrolipoyllysine + Thiamin diphosphate (R07602, EC 1.2.4.4). Catalysed by 2-oxoisovalerate dehydrogenase E1 component subunit alpha: BC4159; 2-oxoisovalerate dehydrogenase E1 component subunit beta: BC4158.
3) [Dihydrolipoyllysine-residue (2-methylpropanoyl)transferase] S-(3-methylbutanoyl)dihydrolipoyllysine => 3-Methylbutanoyl-CoA + Enzyme N6-(dihydrolipoyl)lysine. 3-Methylbutanoyl-CoA + Enzyme N6-(dihydrolipoyl)lysine <=> CoA + [Dihydrolipoyllysine-residue (2-methylpropanoyl)transferase] S-(3-methylbutanoyl)dihydrolipoyllysine (R04097, EC 2.3.1.168). Catalysed by 2-oxoisovalerate dehydrogenase E2 component (dihydrolipoyl transacylase): BC4157.
4) Enzyme N6-(dihydrolipoyl)lysine => Enzyme N6-(lipoyl)lysine. Enzyme N6-(dihydrolipoyl)lysine + NAD+ <=> Enzyme N6-(lipoyl)lysine + NADH + H+ (R07618, EC 1.8.1.4). Catalysed by dihydrolipoyl dehydrogenase: BC2776, BC3970, BC4160.
5) From the product of step 3: 3-Methylbutanoyl-CoA => 3-Methylcrotonyl-CoA. Reaction R04095. No gene is listed for this step.
6) 3-Methylcrotonyl-CoA => 3-Methylglutaconyl-CoA. Reaction R04138. No gene is listed for this step.
7) 3-Methylglutaconyl-CoA <=> (S)-3-Hydroxy-3-methylglutaryl-CoA. Reaction R02085. No gene is listed for this step.
8) (S)-3-Hydroxy-3-methylglutaryl-CoA => Acetoacetate. (S)-3-Hydroxy-3-methylglutaryl-CoA <=> Acetyl-CoA + Acetoacetate (R01360, EC 4.1.3.4). Catalysed by hydroxymethylglutaryl-CoA lyase: BC2486.

[Further reactions]
(S)-Methylmalonyl-CoA <=> (R)-Methylmalonyl-CoA. (R)-Methylmalonyl-CoA <=> (S)-Methylmalonyl-CoA (R02765, EC 5.1.99.1). Catalysed by methylmalonyl-CoA/ethylmalonyl-CoA epimerase: BC1837.
L-Leucine <=> 4-Methyl-2-oxopentanoate. L-Leucine + H2O + NAD+ <=> 4-Methyl-2-oxopentanoate + Ammonia + NADH + H+ (R01088, EC 1.4.1.9). Catalysed by leucine dehydrogenase: BC4162.
3-Methyl-2-oxobutanoic acid + Thiamin diphosphate => 2-Methyl-1-hydroxypropyl-ThPP. 3-Methyl-2-oxobutanoic acid + Thiamin diphosphate <=> 2-Methyl-1-hydroxypropyl-ThPP + CO2 (R07599, EC 1.2.4.4). Catalysed by 2-oxoisovalerate dehydrogenase E1 component subunit alpha: BC4159; 2-oxoisovalerate dehydrogenase E1 component subunit beta: BC4158.
2-Methyl-1-hydroxypropyl-ThPP + Enzyme N6-(lipoyl)lysine <=> [Dihydrolipoyllysine-residue (2-methylpropanoyl)transferase] S-(2-methylpropanoyl)dihydrolipoyllysine + Thiamin diphosphate (R07600, EC 1.2.4.4). Catalysed by 2-oxoisovalerate dehydrogenase E1 component subunit alpha: BC4159; 2-oxoisovalerate dehydrogenase E1 component subunit beta: BC4158.
(S)-3-Methyl-2-oxopentanoic acid + Thiamin diphosphate => 2-Methyl-1-hydroxybutyl-ThPP. (S)-3-Methyl-2-oxopentanoic acid + Thiamin diphosphate <=> 2-Methyl-1-hydroxybutyl-ThPP + CO2 (R07603, EC 1.2.4.4). Catalysed by 2-oxoisovalerate dehydrogenase E1 component subunit alpha: BC4159; 2-oxoisovalerate dehydrogenase E1 component subunit beta: BC4158.
Enzyme N6-(lipoyl)lysine + 2-Methyl-1-hydroxybutyl-ThPP => [Dihydrolipoyllysine-residue (2-methylpropanoyl)transferase] S-(2-methylbutanoyl)dihydrolipoyllysine + Thiamin diphosphate. 2-Methyl-1-hydroxybutyl-ThPP + Enzyme N6-(lipoyl)lysine <=> [Dihydrolipoyllysine-residue (2-methylpropanoyl)transferase] S-(2-methylbutanoyl)dihydrolipoyllysine + Thiamin diphosphate (R07604, EC 1.2.4.4). Catalysed by 2-oxoisovalerate dehydrogenase E1 component subunit alpha: BC4159; 2-oxoisovalerate dehydrogenase E1 component subunit beta: BC4158.
[Dihydrolipoyllysine-residue (2-methylpropanoyl)transferase] S-(2-methylbutanoyl)dihydrolipoyllysine => (S)-2-Methylbutanoyl-CoA + Enzyme N6-(dihydrolipoyl)lysine. (S)-2-Methylbutanoyl-CoA + Enzyme N6-(dihydrolipoyl)lysine <=> CoA + [Dihydrolipoyllysine-residue (2-methylpropanoyl)transferase] S-(2-methylbutanoyl)dihydrolipoyllysine (R03174, EC 2.3.1.168). Catalysed by 2-oxoisovalerate dehydrogenase E2 component (dihydrolipoyl transacylase): BC4157.
(S)-2-Methylbutanoyl-CoA => 2-Methylbut-2-enoyl-CoA. (S)-2-Methylbutanoyl-CoA + Acceptor <=> 2-Methylbut-2-enoyl-CoA + Reduced acceptor (R03172, EC 1.3.8.1). Catalysed by butyryl-CoA dehydrogenase: BC5341.
2-Methylacetoacetyl-CoA => Propanoyl-CoA + Acetyl-CoA. Propanoyl-CoA + Acetyl-CoA <=> CoA + 2-Methylacetoacetyl-CoA (R00927, EC 2.3.1.16). Catalysed by acetyl-CoA acyltransferase: BC5003.
Acetyl-CoA <=> Acetoacetyl-CoA. 2 Acetyl-CoA <=> CoA + Acetoacetyl-CoA (R00238, EC 2.3.1.16, 2.3.1.9). Catalysed by acetyl-CoA C-acetyltransferase: BC3627, BC4023, BC5344; acetyl-CoA acyltransferase: BC5003.
[Dihydrolipoyllysine-residue (2-methylpropanoyl)transferase] S-(2-methylpropanoyl)dihydrolipoyllysine => 2-Methylpropanoyl-CoA + Enzyme N6-(dihydrolipoyl)lysine. 2-Methylpropanoyl-CoA + Enzyme N6-(dihydrolipoyl)lysine <=> CoA + [Dihydrolipoyllysine-residue (2-methylpropanoyl)transferase] S-(2-methylpropanoyl)dihydrolipoyllysine (R02662, EC 2.3.1.168). Catalysed by 2-oxoisovalerate dehydrogenase E2 component (dihydrolipoyl transacylase): BC4157.
2-Methylpropanoyl-CoA => 2-Methylprop-2-enoyl-CoA. 2-Methylpropanoyl-CoA + Acceptor <=> 2-Methylprop-2-enoyl-CoA + Reduced acceptor (R02661, EC 1.3.8.1). Catalysed by butyryl-CoA dehydrogenase: BC5341.
(S)-3-Hydroxyisobutyrate <=> (S)-Methylmalonate semialdehyde. (S)-3-Hydroxyisobutyrate + NAD+ <=> (S)-Methylmalonate semialdehyde + NADH + H+ (R05066, EC 1.1.1.31). Catalysed by 3-hydroxyisobutyrate dehydrogenase: BC2289.
(S)-Methylmalonate semialdehyde => Methylmalonate. (S)-Methylmalonate semialdehyde + NAD+ + H2O <=> Methylmalonate + NADH + H+ (R03869, EC 1.2.1.3). Catalysed by aldehyde dehydrogenase (NAD+): BC1285, BC2832, BC3555.
L-Valine <=> 3-Methyl-2-oxobutanoic acid. L-Valine + 2-Oxoglutarate <=> 3-Methyl-2-oxobutanoic acid + L-Glutamate (R01214, EC 2.6.1.42). Catalysed by branched-chain amino acid aminotransferase: BC1396, BC1776.
L-Valine <=> 3-Methyl-2-oxobutanoic acid. L-Valine + H2O + NAD+ <=> 3-Methyl-2-oxobutanoic acid + Ammonia + NADH + H+ (R01434, EC 1.4.1.9). Catalysed by leucine dehydrogenase: BC4162.
2-Methyl-3-oxopropanoate => Propanoyl-CoA. 2-Methyl-3-oxopropanoate + CoA + NAD+ <=> Propanoyl-CoA + CO2 + NADH + H+ (R00922, EC 1.2.1.27). Catalysed by malonate-semialdehyde dehydrogenase (acetylating) / methylmalonate-semialdehyde dehydrogenase: BC2290.
L-Isoleucine => (S)-3-Methyl-2-oxopentanoic acid. L-Isoleucine + H2O + Oxygen <=> (S)-3-Methyl-2-oxopentanoic acid + Ammonia + Hydrogen peroxide (R02197, EC 1.4.3.2). Catalysed by L-amino-acid oxidase: BC1925, BC2016.
L-Isoleucine <=> (S)-3-Methyl-2-oxopentanoic acid. L-Isoleucine + 2-Oxoglutarate <=> (S)-3-Methyl-2-oxopentanoic acid + L-Glutamate (R02199, EC 2.6.1.42). Catalysed by branched-chain amino acid aminotransferase: BC1396, BC1776.
L-3-Aminoisobutanoate <=> (S)-Methylmalonate semialdehyde. L-3-Aminoisobutanoate + 2-Oxoglutarate <=> (S)-Methylmalonate semialdehyde + L-Glutamate (R04188, EC 2.6.1.22). Catalysed by 4-aminobutyrate aminotransferase / (S)-3-amino-2-methylpropionate transaminase / 5-aminovalerate transaminase: BC0355.
